1293598.4 (emmamglass/ProbioticsAndWomensHealth): Arginine and proline metabolism
Organism: Lacticaseibacillus saniviri JCM 17471 = DSM 24301
12 reactions and 12 genes.
The model file names no subsystems; reactions are grouped by the subsystem or pathway that their identifiers have in BiGG, VMH, KEGG or MetaCyc, so a group may be only a fragment of its pathway.
Identifiers like vei:Veis_0353 are KEGG genes, often of other species, which seem to stand in for this genome's matching genes.

reaction | equation | compartment | EC | gene rule | PMID
4-Guanidinobutanamide amidohydrolase | 4-Guanidinobutanamide + H2O → 4-Guanidinobutanoate + NH3 | cytosol | 3.5.1.4 | vei:Veis_0353 or lagg:B0E33_10030 | -
Amino-Acid N-Acetyltransferase | Acetyl-CoA + L-Glutamate → N-Acetyl-L-glutamate + CoA + H+ | cytosol | 2.3.1.1 | pprt:ET464_11685 or hsc:HVS_08405 | -
Ornithine Decarboxylase | Ornithine + H+ → CO2 + Putrescine | cytosol | 4.1.1.17 | ldx:LH506_06485 | -
Acetyl-Coa:Putrescine N-Acetyltransferase | Putrescine + Acetyl-CoA → N-Acetylputrescine + CoA + H+ | cytosol | 2.3.1.57 | poa:CW731_00035 or ssyi:EKG83_11280 | -
Creatinine iminohydrolase | Creatinine + H2O + H+ ⇌ N-Methylhydantoin + NH3 | cytosol | 3.5.4.1, 3.5.4.21 | sfa:Sfla_2548 | -
L-Ornithine Ammonia-Lyase (Cyclizing; L-Proline-Forming) | Ornithine → L-Proline + NH3 | cytosol | 4.3.1.12 | car:cauri_1343 | -
1-pyrroline-5-carboxylate reductase | NADP + L-Proline ⇌ 1-Pyrroline-5-carboxylate + NADPH + 2 H+ | cytosol | 1.5.1.2 | lrl:LC705_01845 | -
1-pyrroline-5-carboxylate reductase | NAD + L-Proline ⇌ NADH + 2 H+ + 1-Pyrroline-5-carboxylate | cytosol | 1.5.1.2 | lrl:LC705_01845 | -
Urea-1-carboxylate amidohydrolase | Allophanate + H2O + 3 H+ → 2 CO2 + 2 NH3 | cytosol | 3.5.1.54 | ndp:E2C04_14660 | -
HPROa | trans-4-Hydroxy-L-proline + NAD ⇌ 3-Hydroxy-L-1-pyrroline-5-carboxylate + NADH + 2 H+ | cytosol | 1.5.1.2 | lrl:LC705_01845 | -
L-hydroxyproline dehydrogenase (NADP) | NADP + trans-4-Hydroxy-L-proline ⇌ NADPH + 2 H+ + 3-Hydroxy-L-1-pyrroline-5-carboxylate | cytosol | 1.5.1.2 | lrl:LC705_01845 | -
rxn05124 | gamma-L-Glutamylputrescine + H2O + O2 → gamma-glutamyl-gamma-butyraldehyde + NH3 + H2O2 | cytosol | 1.4.3.-, 1.4.3.M3 | bac:BamMC406_5161 | -